Propanoate metabolism in Parabacteroides nov ERR1203954
Subsystem of AGORA2 Parabacteroides nov ERR1203954, a genome-scale metabolic model of Parabacteroides nov ERR1203954, version 2.01. It holds 6 reactions and 14 genes.
Reactions are grouped by the subsystem they have in other AGORA2 strains.

1. Acetoacetyl Coenzyme A:Acetate Coa-Transferase (AACOAT), EC 6.2.1.16
   Acetoacetate + ATP + CoA → Acetoacetyl-CoA + AMP + Diphosphate  (cytoplasm)
   Genes: (ERR1203954.contigs.RAST.CDS.1390 or ERR1203954.contigs.RAST.CDS.844 or ERR1203954.contigs.RAST.CDS.540 or ERR1203954.contigs.RAST.CDS.1410 or ERR1203954.contigs.RAST.CDS.1300 or ERR1203954.contigs.RAST.CDS.4025) and unknown gene

2. Methylmalonyl-CoA mutase (MMM2r), EC 5.4.99.2
   Succinyl-CoA ⇌ (R)-methylmalonyl-CoA(5-)  (cytoplasm)
   Genes: ERR1203954.contigs.RAST.CDS.3092 or ERR1203954.contigs.RAST.CDS.3093

3. methylmalonyl-CoA epimerase (MME), EC 5.1.99.1
   (R)-methylmalonyl-CoA(5-) ⇌ (S)-methylmalonyl-CoA(5-)  (cytoplasm)
   Genes: ERR1203954.contigs.RAST.CDS.2020

4. 2-Oxobutanoate formate lyase (OBTFL), EC 2.3.1.54
   2-Oxobutanoate + CoA → Formate + Propanoyl-CoA  (cytoplasm)
   Genes: ERR1203954.contigs.RAST.CDS.3662 or ERR1203954.contigs.RAST.CDS.3491 or ERR1203954.contigs.RAST.CDS.2237

5. Phosphate acetyltransferase (PTA2), EC 2.3.1.8
   phosphate + Propanoyl-CoA → CoA + Propanoyl phosphate  (cytoplasm)
   Genes: ERR1203954.contigs.RAST.CDS.2214

6. Propionate kinase (PPAKr), EC 2.7.2.1
   ADP + Propanoyl phosphate ⇌ ATP + Propionate  (cytoplasm)
   Genes: ERR1203954.contigs.RAST.CDS.2215